One subsystem of AGORA2 Enterococcus faecium UAA718, a genome-scale metabolic model of Enterococcus faecium UAA718, version 2.01: 56 reactions and 34 genes.

1. Adenylate Kinase, EC 2.7.4.3
   AMP + ATP <-> 2 ADP  (cytosol)
   Genes: 1157456.3.88_17.peg
   Rhea 12976; KEGG R00127; MetaNetX MNXR95450

2. Adentylate Kinase (GTP), EC 2.7.4.10, 2.7.4.4
   AMP + GTP <-> ADP + GDP  (cytosol)
   Genes: 1157456.3.88_17.peg
   MetaNetX MNXR95452

3. Adenylate Cyclase, EC 4.6.1.1
   ATP -> 3,5-cyclic AMP(1-) + Diphosphate  (cytosol)
   Genes: SK5_RS07060 or SK5_RS07060
   Rhea 15392; KEGG R00089; MetaNetX MNXR95444

4. ADPribose Diphosphatase, EC 3.6.1.13
   ADPribose + H2O -> AMP + 2 H+ + alpha-D-Ribose 5-phosphate  (cytosol)
   Genes: SK5_RS10915
   MetaNetX MNXR95480

5. 3, 5-Bisphosphate Nucleotidase, EC 3.1.3.7, 3.1.3.97
   H2O + adenosine 3,5-bismonophosphate(4-) -> AMP + phosphate  (cytosol)
   Rhea 10043; KEGG R00188; MetaNetX MNXR96321

6. CTP Synthase (NH3), EC 6.3.4.2
   ATP + Ammonium + UTP -> ADP + CTP + 2 H+ + phosphate  (cytosol)
   Genes: SK5_RS08940
   Rhea 16600; KEGG R00571; MetaNetX MNXR96944

7. adenylate kinase (CTP)
   AMP + CTP <-> ADP + CDP  (cytosol)
   Genes: 1157456.3.88_17.peg

8. Cytidylate Kinase (CMP), EC 2.7.4.14, 2.7.4.25
   ATP + CMP <-> ADP + CDP  (cytosol)
   Genes: SK5_RS15430
   Rhea 11603; KEGG R00512; MetaNetX MNXR97047

9. Nucleoside-Diphosphate Kinase (ATP:CDP), EC 2.7.4.6
   ATP + CDP <-> ADP + CTP  (cytosol)
   Genes: SK5_RS10585
   Rhea 25240; KEGG R00570; MetaNetX MNXR101936

10. ribonucleoside-triphosphate reductase (CTP), EC 1.17.4.2
   CTP + Reduced thioredoxin -> dCTP + H2O + Oxidized thioredoxin  (cytosol)
   Genes: SK5_RS08790
   KEGG R02022; MetaNetX MNXR104076

11. adenylate kinase (dCTP)
   AMP + dCTP <-> ADP + dCDP  (cytosol)
   Genes: 1157456.3.88_17.peg

12. Cytidylate Kinase (dCMP), EC 2.7.4.13, 2.7.4.14, 2.7.4.25
   ATP + dCMP <-> ADP + dCDP  (cytosol)
   Genes: SK5_RS15430
   Rhea 25097; KEGG R01665; MetaNetX MNXR97053

13. Nucleoside-Diphosphate Kinase (ATP:dCDP), EC 2.7.4.6
   ATP + dCDP <-> ADP + dCTP  (cytosol)
   Genes: SK5_RS10585
   Rhea 27681; KEGG R02326; MetaNetX MNXR101939

14. Ribonucleoside-Diphosphate Reductase (CDP), EC 1.17.4.1
   CDP + Reduced thioredoxin -> dCDP + H2O + Oxidized thioredoxin  (cytosol)
   Genes: (SK5_RS13185 or SK5_RS13180 or SK5_RS06880) and (SK5_RS06875 or SK5_RS13175) and (SK5_RS13170 or SK5_RS10495)
   KEGG R02024; MetaNetX MNXR104064

15. ATPcytidine 5-Phosphotransferase, EC 2.7.1.213, 2.7.1.48
   ATP + Cytidine -> ADP + CMP + H+  (cytosol)
   Genes: SK5_RS04505
   Rhea 24677; KEGG R00513; MetaNetX MNXR97041

16. cytidine kinase (GTP), EC 2.7.1.213, 2.7.1.48
   Cytidine + GTP -> CMP + GDP + H+  (cytosol)
   Genes: SK5_RS04505
   Rhea 28165; KEGG R00517; MetaNetX MNXR97042

17. UTPcytidine 5-phosphotransferase, EC 2.7.1.48
   Cytidine + UTP -> CMP + H+ + UDP  (cytosol)
   Genes: SK5_RS04505
   MetaNetX MNXR73672

18. Deoxyadenosine Kinase, EC 2.7.1.145, 2.7.1.74, 2.7.1.76
   ATP + 2-deoxyadenosine -> ADP + dAMP(2-) + H+  (cytosol)
   Genes: (SK5_RS04755 or SK5_RS05700 or SK5_RS10625) and (SK5_RS10625 or SK5_RS05700 or SK5_RS04755)
   Rhea 23455; KEGG R02089; MetaNetX MNXR97079

19. ATP:AMP Phosphotransferase Ec:2.7.4.11
   ATP + dAMP(2-) <-> ADP + dADP  (cytosol)
   Genes: SK5_RS04050
   MetaNetX MNXR68634

20. adenylate kinase (dATP)
   AMP + dATP <-> ADP + dADP  (cytosol)
   Genes: 1157456.3.88_17.peg

21. guanylate kinase (GMPdATP), EC 2.7.4.8
   dATP + GMP <-> dADP + GDP  (cytosol)
   Genes: SK5_RS11390 or SK5_RS13920
   MetaNetX MNXR69139

22. Nucleoside-Diphosphate Kinase (ATP:dADP), EC 2.7.4.6
   ATP + dADP <-> ADP + dATP  (cytosol)
   Genes: SK5_RS10585
   Rhea 27677; KEGG R01137; MetaNetX MNXR101940

23. Deoxyuridine Kinase (ATP:Deoxyuridine), EC 2.7.1.145, 2.7.1.21
   ATP + Deoxyuridine -> ADP + dUMP + H+  (cytosol)
   Genes: SK5_RS06160
   Rhea 28209; KEGG R02099; MetaNetX MNXR97817

24. Thymidylate Synthase, EC 2.1.1.45
   dUMP + 5,10-Methylenetetrahydrofolate -> 7,8-Dihydrofolate + dTMP  (cytosol)
   Genes: 1157456.3.1059_20.peg
   KEGG R02101; MetaNetX MNXR104889

25. DTMP Kinase, EC 2.7.4.12, 2.7.4.13, 2.7.4.9
   ATP + dTMP -> ADP + dTDP  (cytosol)
   Genes: SK5_RS08830
   Rhea 13520; KEGG R02094; MetaNetX MNXR97804

26. adenylate kinase (dTTP)
   AMP + dTTP <-> ADP + dTDP  (cytosol)
   Genes: 1157456.3.88_17.peg

27. Nucleoside-Diphosphate Kinase (ATP:dTDP), EC 2.7.4.6
   ATP + dTDP <-> ADP + dTTP  (cytosol)
   Genes: SK5_RS10585
   Rhea 27685; KEGG R02093; MetaNetX MNXR101937

28. Deoxyuridine Phosphorylase, EC 2.4.2.1, 2.4.2.2, 2.4.2.3, 2.4.2.4
   Deoxyuridine + phosphate <-> 2-Deoxy-D-ribose 1-phosphate + uracil  (cytosol)
   Genes: (SK5_RS03900 or SK5_RS03895) or SK5_RS03855
   Rhea 22827; KEGG R02484; MetaNetX MNXR97818

29. Nucleoside-Diphosphate Kinase (ATP:GDP), EC 2.7.4.6
   ATP + GDP <-> ADP + GTP  (cytosol)
   Genes: SK5_RS10585
   Rhea 27689; KEGG R00330; MetaNetX MNXR96119

30. Purine-Nucleoside Phosphorylase (Adenosine), EC 2.4.2.1
   Adenosine + phosphate <-> Adenine + alpha-D-Ribose 1-phosphate  (cytosol)
   Genes: SK5_RS03900 or SK5_RS03895
   Rhea 27645; KEGG R01561; MetaNetX MNXR103343

31. adenine deaminase, EC 3.5.4.2
   Adenine + H2O + H+ -> Hypoxanthine + Ammonium  (cytosol)
   Genes: SK5_RS07250
   Rhea 23691; KEGG R01244; MetaNetX MNXR95443

32. Purine-Nucleoside Phosphorylase (Xanthosine), EC 2.4.2.-, 2.4.2.1
   phosphate + xanthosine <-> alpha-D-Ribose 1-phosphate + Xanthine  (cytosol)
   Genes: SK5_RS03900 or SK5_RS03895
   Rhea 27641; KEGG R02297; MetaNetX MNXR103349

33. Ribonucleoside-Diphosphate Reductase (ADP), EC 1.17.4.1
   ADP + Reduced thioredoxin -> dADP + H2O + Oxidized thioredoxin  (cytosol)
   Genes: (SK5_RS13180 or SK5_RS13185 or SK5_RS06880) and (SK5_RS06875 or SK5_RS13175) and (SK5_RS13170 or SK5_RS10495)
   KEGG R02017; MetaNetX MNXR104060

34. Ribonucleoside-Diphosphate Reductase (GDP), EC 1.17.4.1
   GDP + Reduced thioredoxin -> dGDP + H2O + Oxidized thioredoxin  (cytosol)
   Genes: (SK5_RS06875 or SK5_RS13175) and (SK5_RS10495 or SK5_RS13170) and (SK5_RS13185 or SK5_RS13180 or SK5_RS06880)
   KEGG R02019; MetaNetX MNXR104062

35. adenylate kinase (dGTP)
   AMP + dGTP <-> ADP + dGDP  (cytosol)
   Genes: 1157456.3.88_17.peg

36. Deoxyguanylate Kinase (dGMP:ATP), EC 2.7.4.12, 2.7.4.13, 2.7.4.8
   ATP + dGMP <-> ADP + dGDP  (cytosol)
   Genes: SK5_RS11390 or SK5_RS13920
   Rhea 12700; KEGG R02090; MetaNetX MNXR97320

37. Nucleoside-Diphosphate Kinase (ATP:dGDP), EC 2.7.4.6
   ATP + dGDP <-> ADP + dGTP  (cytosol)
   Genes: SK5_RS10585
   Rhea 27693; KEGG R01857; MetaNetX MNXR96118

38. Nucleoside triphosphate tripolyhydrolase, EC 3.1.5.1
   dGTP + H2O -> Deoxyguanosine + triphosphate(5-)  (cytosol)
   Genes: SK5_RS09980
   MetaNetX MNXR69563

39. ATP:Deoxyguanosine 5-Phosphotransferase, EC 2.7.1.113
   ATP + Deoxyguanosine -> ADP + dGMP + H+  (cytosol)
   Genes: (SK5_RS10625 or SK5_RS05700 or SK5_RS04755) and (SK5_RS10625 or SK5_RS04755 or SK5_RS05700)
   MetaNetX MNXR1527

40. adenylate kinase (Inorganic triphosphate), EC 2.7.4.3
   AMP + triphosphate(5-) <-> ADP + Diphosphate  (cytosol)
   Genes: SK5_RS04050
   MetaNetX MNXR480

41. Ribonucleoside-Diphosphate Reductase (UDP), EC 1.17.4.1
   Reduced thioredoxin + UDP -> dUDP + H2O + Oxidized thioredoxin  (cytosol)
   Genes: (SK5_RS06880 or SK5_RS13185 or SK5_RS13180) and (SK5_RS10495 or SK5_RS13170) and (SK5_RS06875 or SK5_RS13175)
   KEGG R02018; MetaNetX MNXR104066

42. adenylate kinase (dUTP)
   AMP + dUTP <-> ADP + dUDP  (cytosol)
   Genes: 1157456.3.88_17.peg

43. Nucleoside-Diphosphate Kinase (ATP:dUDP), EC 2.7.4.6
   ATP + dUDP <-> ADP + dUTP  (cytosol)
   Genes: SK5_RS10585
   Rhea 28585; KEGG R02331; MetaNetX MNXR101938

44. ribonucleoside-triphosphate reductase (ATP), EC 1.17.4.2
   ATP + Reduced thioredoxin -> dATP + H2O + Oxidized thioredoxin  (cytosol)
   Genes: SK5_RS08790
   KEGG R02014; MetaNetX MNXR104070

45. ribonucleoside-triphosphate reductase (GTP), EC 1.17.4.2
   GTP + Reduced thioredoxin -> dGTP + H2O + Oxidized thioredoxin  (cytosol)
   Genes: SK5_RS08790
   KEGG R02020; MetaNetX MNXR104073

46. ribonucleoside-triphosphate reductase (UTP), EC 1.17.4.2
   Reduced thioredoxin + UTP -> dUTP + H2O + Oxidized thioredoxin  (cytosol)
   Genes: SK5_RS08790
   KEGG R02023; MetaNetX MNXR104079

47. Thymidine Kinase (ATP:Thymidine), EC 2.7.1.145, 2.7.1.21
   ATP + Thymidine -> ADP + dTMP + H+  (cytosol)
   Genes: SK5_RS06160
   KEGG R01567; MetaNetX MNXR104885

48. uridylate kinase (UMP), EC 2.7.4.22
   ATP + UMP -> ADP + UDP  (cytosol)
   Genes: 1157456.3.1238_15.peg

49. Uridine triphosphate:AMP phosphotransferase, EC 2.7.4.10
   AMP + UTP <-> ADP + UDP  (cytosol)
   Genes: 1157456.3.88_17.peg
   MetaNetX MNXR73615

50. Adenylosuccinate Synthase, EC 6.3.4.4
   L-aspartate + GTP + IMP -> N6-(1,2-Dicarboxyethyl)-AMP + GDP + 2 H+ + phosphate  (cytosol)
   Genes: 1157456.3.30.peg
   Rhea 15756; KEGG R01135; MetaNetX MNXR95495

51. ITPcytidine 5-phosphotransferase, EC 2.7.4.14
   Cytidine + ITP(3-) -> CMP + H+ + IDP(3-)  (cytosol)
   Genes: SK5_RS15430
   MetaNetX MNXR73711

52. Nucleoside-Diphosphate Kinase (ATP:IDP), EC 2.7.4.6
   ATP + IDP(3-) <-> ADP + ITP(3-)  (cytosol)
   Genes: SK5_RS10585
   Rhea 30350; KEGG R00722; MetaNetX MNXR101941

53. Guanylate Kinase (GMP:ATP), EC 2.7.4.8
   ATP + GMP <-> ADP + GDP  (cytosol)
   Genes: SK5_RS11390 or SK5_RS13920
   Rhea 20783; KEGG R00332; MetaNetX MNXR100144

54. GMP Reductase, EC 1.7.1.7
   GMP + 2 H+ + NADPH -> IMP + NADP+ + Ammonium  (cytosol)
   Genes: 1157456.3.962.peg
   Rhea 17188; KEGG R01134; MetaNetX MNXR100382

55. IMP Dehydrogenase, EC 1.1.1.205
   H2O + IMP + NAD+ -> H+ + NADH + Xanthosine 5-phosphate  (cytosol)
   Genes: 1157456.3.44_19.peg
   Rhea 11711; KEGG R01130; MetaNetX MNXR100830

56. GMP Synthase, EC 6.3.5.2
   ATP + L-glutamine + H2O + Xanthosine 5-phosphate -> AMP + L-glutamate + GMP + 2 H+ + Diphosphate  (cytosol)
   Genes: 1157456.3.4_17.peg
   Rhea 11683; KEGG R01231; MetaNetX MNXR100384

Subsystem: Nucleotide interconversion